Transport, Outer Membrane in an organism or community that the file does not name
Subsystem of model (Unsaif/metabolic_modelling_advancements), a genome-scale metabolic model of an organism or community that the file does not name. It holds 7 reactions and 1 gene.
The model file names no subsystems; reactions are grouped by the subsystem or pathway that their identifiers have in BiGG, VMH, KEGG or MetaCyc, so a group may be only a fragment of its pathway.

reaction | equation | compartment | EC | gene rule | PMID
ASO4tex: Arsenate transporter (extracellular to periplasm) | Arsenate [extracellular space] ⇌ Arsenate [periplasm] | several | - | NP_215414.1 | -
FEENTERtonex: Fe-enterobactin transport via ton system (extracellular) | Fe-enterobactin [extracellular space] + H+ [periplasm] → H+ [cytosol] + Fe-enterobactin [periplasm] | several | - | - | -
GUAtex: Guanine transport via diffusion (extracellular to periplasm) | Guanine [extracellular space] ⇌ Guanine [periplasm] | several | - | NP_215414.1 | -
HPAtex: 4-hydroxyphenylacetate transport via diffusion (extracellular to periplasm) | 4-Hydroxyphenylacetate [extracellular space] ⇌ 4-Hydroxyphenylacetate [periplasm] | several | - | - | -
OXFOtex: Oxalate:Formate antiporter (extracellular to periplasm) | Oxalate [extracellular space] ⇌ Oxalate [periplasm] | several | - | NP_215414.1 | -
SALCHS4FEtonex: Salmochelin S4 Fe III transport via ton system extracellular | H+ [periplasm] + Salmochelin-S4-Fe-III [extracellular space] → H+ [cytosol] + Salmochelin-S4-Fe-III [periplasm] | several | - | - | -
TOLtex: Toluene  outer membrane porin transport | Toluene [extracellular space] ⇌ Toluene [periplasm] | several | - | NP_215414.1 | -